# Peroxisome - Saccharolobus islandicus LAL14/1
KEGG pathway sic04146
Organism: Saccharolobus islandicus LAL14/1 (Prokaryotes > Archaea > Thermoproteota > Saccharolobus)
Derived from the reference map by orthology, which does not show that the pathway is active here.
Class: Cellular Processes > Transport and catabolism

Genes:
  SiL_1623: Acyl-CoA synthetases (AMP-forming)/AMP-acid ligases II [K01897; EC 6.2.1.3]
  SiL_2146: Acyl-CoA synthetases (AMP-forming)/AMP-acid ligases II [K01897; EC 6.2.1.3]
  SiL_1611: Mevalonate kinase [K00869; EC 2.7.1.36]
  SiL_2641: Isocitrate dehydrogenase [K00031; EC 1.1.1.42]
  SiL_1675: superoxide dismutase [K04564; EC 1.15.1.1]
